AGORA2 Acinetobacter lwoffii NCTC 5866: Tryptophan metabolism
Organism: Acinetobacter lwoffii NCTC 5866
15 reactions and 33 genes.

1. 5-Hydroxy-L-Tryptophan Decarboxy-Lyase (5HLTDL), EC 4.1.1.28
   5-hydroxy-L-tryptophan + H+ => CO2 + Serotonin  (cytosol)
   Genes: ppc [WP_004647681.1] or P800_RS12825

2. 5-Hydroxykynurenamine Decarboxy-Lyase (5HXKYNDCL), EC 4.1.1.28
   5-hydroxykynurenine + H+ => 5-Hydroxykynurenamine + CO2  (cytosol)
   Genes: P800_RS12825 or ppc [WP_004647681.1]

3. Acetyl Coenzyme A C-Acetyltransferase (ACACT1r), EC 2.3.1.9
   2 Acetyl-CoA <=> Acetoacetyl-CoA + CoA  (cytosol)
   Genes: (P800_RS05280 or P800_RS09270 or P800_RS06505 or P800_RS09300 or P800_RS11585 or P800_RS00240) or (P800_RS04860 or P800_RS11585 or PYW33_RS07090 [WP_026055775.1] or P800_RS09270 or P800_RS06505 or P800_RS00240 or P800_RS05255 or P800_RS05280 or PYW33_RS02945 [WP_004645947.1] or P800_RS09300)

4. anthranilate synthase (ANS), EC 4.1.3.27
   chorismate + L-glutamine => anthranilate + L-glutamate + H+ + Pyruvate  (cytosol)
   Genes: 981327.3.1498_1.peg or 981327.3.2148_2.peg

5. anthranilate phosphoribosyltransferase (ANPRT), EC 2.4.2.18
   anthranilate + 5-Phospho-alpha-D-ribose 1-diphosphate => Diphosphate + N-(5-Phospho-D-ribosyl)anthranilate  (cytosol)
   Genes: 981327.3.2147_5.peg

6. phosphoribosylanthranilate isomerase (PRAI), EC 5.3.1.24
   N-(5-Phospho-D-ribosyl)anthranilate <=> 1-(2-Carboxyphenylamino)-1-deoxy-D-ribulose 5-phosphate  (cytosol)
   Genes: 981327.3.933_6.peg

7. indole-3-glycerol-phosphate synthase (IGPS), EC 4.1.1.48
   1-(2-Carboxyphenylamino)-1-deoxy-D-ribulose 5-phosphate + H+ => C-(3-Indolyl)-glycerol 3-phosphate + CO2 + H2O  (cytosol)
   Genes: 981327.3.2146_9.peg

8. tryptophan synthase (indoleglycerol phosphate) (TRPS1), EC 4.2.1.20
   C-(3-Indolyl)-glycerol 3-phosphate + L-serine => Glyceraldehyde 3-phosphate + H2O + L-tryptophan  (cytosol)
   Genes: 981327.3.2019_10.peg or 981327.3.934_11.peg

9. (1S,2R)-1-C-(indol-3-yl)glycerol 3-phosphate (TRPS3r), EC 4.2.1.20
   C-(3-Indolyl)-glycerol 3-phosphate <=> Glyceraldehyde 3-phosphate + Indole  (cytosol)
   Genes: (P800_RS10015 and P800_RS09525) or P800_RS00695

10. tryptophan synthase (indole) (TRPS2), EC 4.2.1.122, 4.2.1.20
   Indole + L-serine => H2O + L-tryptophan  (cytosol)
   Genes: (P800_RS10015 and P800_RS09525) or P800_RS00695

11. L-Tryptophan Decarboxy-Lyase (LTDCL), EC 4.1.1.28
   H+ + L-tryptophan => CO2 + Tryptamine  (cytosol)
   Genes: P800_RS12825 or ppc [WP_004647681.1]

12. anthranilate synthase 2 (ANS2), EC 4.1.3.27
   chorismate + Ammonium => anthranilate + H2O + H+ + Pyruvate  (cytosol)
   Genes: (P800_RS02000 and P800_RS11470) or (prpB [WP_004280180.1] or P800_RS04055)

13. 5-(2-Formylethyl)-4,6-dihydroxypicolinate: NADP+ Oxidoreductase (FEDHPNTOR)
   5-(beta-Formylethyl)-4,6-dihydroxypicolinate + H2O + NADP+ <=> 5-(beta-Carboxyethyl)-4,6-dihydroxypicolinate + 2 H+ + NADPH  (cytosol)
   Genes: asd [WP_004647391.1] or P800_RS10800

14. 5-(2-Formylethyl)-4,6-dihydroxypicolinate: NAD+ Oxidoreductase (FEDHPOR)
   5-(beta-Formylethyl)-4,6-dihydroxypicolinate + H2O + NAD+ <=> 5-(beta-Carboxyethyl)-4,6-dihydroxypicolinate + 2 H+ + NADH  (cytosol)
   Genes: P800_RS10800 or asd [WP_004647391.1]

15. Catalase (HMR_4227), EC 1.11.1.6
   2 3-hydroxyanthranilate + 4 O2 => Cinnavalininate + 2 Hydrogen peroxide + 4 H+ + 2 superoxide  (cytosol)
   Genes: P800_RS00955 or P800_RS12215 or P800_RS10915 or P800_RS04105 or PYW33_RS13510 [WP_004647373.1]